One subsystem of Path2Models BMID000000140244, a genome-scale metabolic model of Rhodobacter sphaeroides (strain KD131 / KCTC 12085): 1 reaction and 1 gene.
The model assigns no subsystems; reactions are grouped by the KEGG pathway of their KEGG reaction, so a group may be only a fragment of its pathway. Arrows are two-way because the pipeline did not curate directions.

1. R05440, EC 1.14.12.-
   H(+) + NADH(2-) + ethylbenzene + dioxygen <-> cis-1,2-dihydro-3-ethylcatechol + NAD(+)  (intracellular)
   Genes: RSKD131_2272

Subsystem: Ethylbenzene degradation